One subsystem of protein (wtscott31/megasphaera-mjr8396c-gem), a genome-scale metabolic model of an organism or community that the file does not name: 27 reactions and 5 genes.

reaction | equation | compartment | EC | gene rule | PMID
Butyryl-[acyl-carrier protein]:malonyl-CoA C-acyltransferase(decarboxylating, oxoacyl- and enoyl-reducing) | H+ + NADH + But-2-enoyl-[acyl-carrier protein] => NAD + Butyryl-ACP | cytosol | 2.3.1.85, 2.3.1.86 | WP_003809451.1 or WP_033499457.1 or WP_038444020.1 or WP_038444429.1 or WP_038445168.1 | -
butyryl-[acyl-carrier protein]:malonyl-[acyl-carrier-protein] C-acyltransferase (decarboxylating) | H+ + Butyryl-ACP + Malonyl-acyl-carrierprotein- => CO2 + 3-Oxohexanoyl-[acp] + ACP | cytosol | 2.3.1.85, 2.3.1.86 | WP_003809451.1 or WP_033499457.1 or WP_038444429.1 or WP_038445168.1 | -
(3R)-3-Hydroxyhexanoyl-[acyl-carrier-protein]:NADP+ oxidoreductase | NADP + D-3-Hydroxyhexanoyl-[acp] <=> H+ + NADPH + 3-Oxohexanoyl-[acp] | cytosol | 2.3.1.85, 2.3.1.86 | WP_003809451.1 or WP_033499457.1 or WP_038444020.1 or WP_038444429.1 or WP_038445168.1 | -
acetyl-CoA:[acyl-carrier-protein] S-acetyltransferase | Acetyl-CoA + ACP <=> CoA + Acetyl-ACP | cytosol | 2.3.1.85, 2.3.1.86 | WP_003809451.1 or WP_033499457.1 or WP_038444429.1 or WP_038445168.1 | -
Acyl-[acyl-carrier-protein]:malonyl-[acyl-carrier-protein] C-acyltransferase (decarboxylating) | H+ + Malonyl-acyl-carrierprotein- + Acetyl-ACP => CO2 + Acetoacetyl-ACP + ACP | cytosol | 2.3.1.85, 2.3.1.86 | WP_003809451.1 or WP_033499457.1 or WP_038444429.1 or WP_038445168.1 | -
(3R)-3-Hydroxybutanoyl-[acyl-carrier protein]:NADP+ oxidoreductase | NADP + (R)-3-Hydroxybutanoyl-[acyl-carrier protein] <=> H+ + NADPH + Acetoacetyl-ACP | cytosol | 2.3.1.85, 2.3.1.86 | WP_003809451.1 or WP_033499457.1 or WP_038444020.1 or WP_038444429.1 or WP_038445168.1 | -
Dodecanoyl-[acyl-carrier protein]:malonyl-CoA C-acyltransferase(decarboxylating, oxoacyl- and enoyl-reducing) | H+ + NADH + (2E)-Dodecenoyl-[acp] => NAD + Dodecanoyl-ACP | cytosol | 2.3.1.85, 2.3.1.86 | WP_003809451.1 or WP_033499457.1 or WP_038444020.1 or WP_038444429.1 or WP_038445168.1 | -
dodecanoyl-[acyl-carrier-protein]:malonyl-[acyl-carrier-protein] C-acyltransferase (decarboxylating) | H+ + Dodecanoyl-ACP + Malonyl-acyl-carrierprotein- => CO2 + 3-oxotetradecanoyl-acp + ACP | cytosol | 2.3.1.85, 2.3.1.86 | WP_003809451.1 or WP_033499457.1 or WP_038444429.1 or WP_038445168.1 | -
(3R)-3-Hydroxytetradecanoyl-[acyl-carrier-protein]:NADP+ oxidoreductase | NADP + HMA <=> H+ + NADPH + 3-oxotetradecanoyl-acp | cytosol | 2.3.1.85, 2.3.1.86 | WP_003809451.1 or WP_033499457.1 or WP_038444020.1 or WP_038444429.1 or WP_038445168.1 | -
(3R)-3-Hydroxybutanoyl-[acyl-carrier-protein] hydro-lyase | D-3-Hydroxyhexanoyl-[acp] <=> H2O + (2E)-Hexenoyl-[acp] | cytosol | 2.3.1.85, 2.3.1.86 | WP_003809451.1 or WP_033499457.1 or WP_038444020.1 or WP_038444429.1 or WP_038445168.1 | -
Hexanoyl-[acyl-carrier protein]:malonyl-CoA C-acyltransferase(decarboxylating, oxoacyl- and enoyl-reducing) | H+ + NADH + (2E)-Hexenoyl-[acp] => NAD + Hexanoyl-ACP | cytosol | 2.3.1.85, 2.3.1.86 | WP_003809451.1 or WP_033499457.1 or WP_038444020.1 or WP_038444429.1 or WP_038445168.1 | -
hexanoyl-[acyl-carrier protein]:malonyl-[acyl-carrier-protein] C-acyltransferase (decarboxylating) | H+ + Hexanoyl-ACP + Malonyl-acyl-carrierprotein- => CO2 + 3-oxooctanoyl-acp + ACP | cytosol | 2.3.1.85, 2.3.1.86 | WP_003809451.1 or WP_033499457.1 or WP_038444429.1 or WP_038445168.1 | -
(3R)-3-Hydroxyoctanoyl-[acyl-carrier-protein]:NADP+ oxidoreductase | NADP + (R)-3-Hydroxyoctanoyl-[acyl-carrier protein] <=> H+ + NADPH + 3-oxooctanoyl-acp | cytosol | 2.3.1.85, 2.3.1.86 | WP_003809451.1 or WP_033499457.1 or WP_038444020.1 or WP_038444429.1 or WP_038445168.1 | -
(3R)-3-Hydroxypalmitoyl-[acyl-carrier-protein] hydro-lyase | R-3-hydroxypalmitoyl-acyl-carrierprotein- <=> H2O + (2E)-Hexadecenoyl-[acp] | cytosol | 2.3.1.85, 2.3.1.86 | WP_003809451.1 or WP_033499457.1 or WP_038444020.1 or WP_038444429.1 or WP_038445168.1 | -
Hexadecanoyl-[acyl-carrier protein]:malonyl-CoA C-acyltransferase(decarboxylating, oxoacyl- and enoyl-reducing) | H+ + NADH + (2E)-Hexadecenoyl-[acp] => NAD + hexadecanoyl-acp | cytosol | 2.3.1.85, 2.3.1.86 | WP_003809451.1 or WP_033499457.1 or WP_038444020.1 or WP_038444429.1 or WP_038445168.1 | -
(3R)-3-Hydroxybutanoyl-[acyl-carrier-protein] hydro-lyase | (R)-3-Hydroxyoctanoyl-[acyl-carrier protein] => H2O + (2E)-Octenoyl-[acp] | cytosol | 2.3.1.85, 2.3.1.86 | WP_003809451.1 or WP_033499457.1 or WP_038444020.1 or WP_038444429.1 or WP_038445168.1 | -
Octanoyl-[acyl-carrier protein]:malonyl-CoA C-acyltransferase(decarboxylating, oxoacyl- and enoyl-reducing) | H+ + NADH + (2E)-Octenoyl-[acp] => NAD + Octanoyl-ACP | cytosol | 2.3.1.85, 2.3.1.86 | WP_003809451.1 or WP_033499457.1 or WP_038444020.1 or WP_038444429.1 or WP_038445168.1 | -
Octanoyl-[acyl-carrier protein]:malonyl-[acyl-carrier-protein] C-acyltransferase (decarboxylating) | H+ + Octanoyl-ACP + Malonyl-acyl-carrierprotein- => CO2 + 3-oxodecanoyl-acp + ACP | cytosol | 2.3.1.85, 2.3.1.86 | WP_003809451.1 or WP_033499457.1 or WP_038444429.1 or WP_038445168.1 | -
(3R)-3-Hydroxydecanoyl-[acyl-carrier-protein]:NADP+ oxidoreductase | H+ + NADPH + 3-oxodecanoyl-acp => NADP + (R)-3-Hydroxydecanoyl-[acyl-carrier protein] | cytosol | 2.3.1.85, 2.3.1.86 | WP_003809451.1 or WP_033499457.1 or WP_038444020.1 or WP_038444429.1 or WP_038445168.1 | -
(3R)-3-Hydroxybutanoyl-[acyl-carrier-protein] hydro-lyase | (R)-3-Hydroxydecanoyl-[acyl-carrier protein] <=> H2O + (2E)-Decenoyl-[acp] | cytosol | 2.3.1.85, 2.3.1.86 | WP_003809451.1 or WP_033499457.1 or WP_038444020.1 or WP_038444429.1 or WP_038445168.1 | -
Decanoyl-[acyl-carrier protein]:malonyl-CoA C-acyltransferase(decarboxylating, oxoacyl- and enoyl-reducing) | H+ + NADH + (2E)-Decenoyl-[acp] => NAD + Decanoyl-ACP | cytosol | 2.3.1.85, 2.3.1.86 | WP_003809451.1 or WP_033499457.1 or WP_038444020.1 or WP_038444429.1 or WP_038445168.1 | -
Decanoyl-[acyl-carrier protein]:malonyl-[acyl-carrier-protein] C-acyltransferase (decarboxylating) | H+ + Decanoyl-ACP + Malonyl-acyl-carrierprotein- => CO2 + 3-oxododecanoyl-acp + ACP | cytosol | 2.3.1.85, 2.3.1.86 | WP_003809451.1 or WP_033499457.1 or WP_038444429.1 or WP_038445168.1 | -
(3R)-3-Hydroxydodecanoyl-[acyl-carrier-protein]:NADP+ oxidoreductase | NADP + D-3-Hydroxydodecanoyl-[acp] <=> H+ + NADPH + 3-oxododecanoyl-acp | cytosol | 2.3.1.85, 2.3.1.86 | WP_003809451.1 or WP_033499457.1 or WP_038444020.1 or WP_038444429.1 or WP_038445168.1 | -
(3R)-3-Hydroxypalmitoyl-[acyl-carrier-protein] hydro-lyase | HMA <=> H2O + (2E)-Tetradecenoyl-[acp] | cytosol | 2.3.1.85, 2.3.1.86 | WP_003809451.1 or WP_033499457.1 or WP_038444020.1 or WP_038444429.1 or WP_038445168.1 | -
Tetradecanoyl-[acyl-carrier protein]:malonyl-CoA C-acyltransferase(decarboxylating, oxoacyl- and enoyl-reducing) | H+ + NADH + (2E)-Tetradecenoyl-[acp] => NAD + Myristoyl-ACP | cytosol | 2.3.1.85, 2.3.1.86 | WP_003809451.1 or WP_033499457.1 or WP_038444020.1 or WP_038444429.1 or WP_038445168.1 | -
Tetradecanoyl-[acyl-carrier protein]:malonyl-[acyl-carrier-protein] C-acyltransferase (decarboxylating) | H+ + Myristoyl-ACP + Malonyl-acyl-carrierprotein- => CO2 + 3-oxohexadecanoyl-acp + ACP | cytosol | 2.3.1.85, 2.3.1.86 | WP_003809451.1 or WP_033499457.1 or WP_038444429.1 or WP_038445168.1 | -
(3R)-3-Hydroxypalmitoyl-[acyl-carrier-protein]:NADP+ oxidoreductase | NADP + R-3-hydroxypalmitoyl-acyl-carrierprotein- <=> H+ + NADPH + 3-oxohexadecanoyl-acp | cytosol | 2.3.1.85, 2.3.1.86 | WP_003809451.1 or WP_033499457.1 or WP_038444020.1 or WP_038444429.1 or WP_038445168.1 | -

Genes: WP_003809451.1, WP_033499457.1, WP_038444020.1, WP_038444429.1, WP_038445168.1

Subsystem: streptorubin B biosynthesis